toxoflavin biosynthesis in an organism or community that the file does not name
Subsystem of L_lactis_310 (DriesClose/Validation-PaRMMoSaHN), a genome-scale metabolic model of an organism or community that the file does not name. It holds 5 reactions and 2 genes.

reaction | equation | compartment | EC | gene rule | PMID
rxn00300_c0: GTP 7,8-8,9-dihydrolase (diphosphate-forming) | 3 H2O + GTP → PPi + 3 H+ + Formate + 2,5-Diamino-6-(5'-phosphoribosylamino)-4-pyrimidineone | cytosol | 3.5.4.25 | MAHDIM_06030 | -
rxn02475_c0: 2,5-Diamino-6-hydroxy-4-(5-phosphoribosylamino)-pyrimidine 2-aminohydrolase | H2O + H+ + 2,5-Diamino-6-(5'-phosphoribosylamino)-4-pyrimidineone → NH3 + 5-Amino-6--5-phosphoribosylaminouracil | cytosol | 3.5.4.26 | MAHDIM_06020 | -
rxn02474_c0: 5-amino-6-(5-phosphoribitylamino)uracil:NADP+ 1'-oxidoreductase | NADP + 5-Amino-6--5-phosphoribitylaminouracil ⇌ H+ + NADPH + 5-Amino-6--5-phosphoribosylaminouracil | cytosol | 1.1.1.193 | MAHDIM_06020 | -
rxn10506_c0: 2,5-diamino-6-ribitylamino-4(3H)-pyrimidinone 5'-phosphate deaminase | H2O + H+ + 2,5-diamino-6-ribitylamino-4(3H)-pyrimidinone 5'-phosphate → NH3 + 5-Amino-6--5-phosphoribitylaminouracil | cytosol | 3.5.4.26 | MAHDIM_06020 | -
rxn05039_c0: pyrimidine phosphatase | H2O + 5-Amino-6--5-phosphoribitylaminouracil → Phosphate + 4--1-D-Ribitylamino-5-aminouracil | cytosol | 3.1.3.104 | - | -